One subsystem of KBase model GCF_000305785.2, a genome-scale metabolic model of Simiduia agarivorans SA1 = DSM 21679: 14 reactions and 18 genes.
The model file names no subsystems; reactions are grouped by the subsystem or pathway that their identifiers have in BiGG, VMH, KEGG or MetaCyc, so a group may be only a fragment of its pathway.

- H2O + NADP + 4-Oxobutanoate => NADPH + Succinate + 2 H+ in the cytosol. Succinate-semialdehyde:NADP+ oxidoreductase (EC 1.2.1.16, 1.2.1.79), encoded by M5M_RS18875. KEGG R00714.
- H2O + O2 + L-Aspartate => NH3 + H2O2 + Oxaloacetate in the cytosol. L-Aspartic acid:oxygen oxidoreductase (deaminating) (EC 1.4.3.16, 1.4.3.2), encoded by M5M_RS03345. KEGG R00357.
- 2-Oxoglutarate + L-Aspartate <=> L-Glutamate + Oxaloacetate in the cytosol. L-Aspartate:2-oxoglutarate aminotransferase (EC 2.6.1.1), encoded by M5M_RS16895 and M5M_RS04535 and M5M_RS05925 and M5M_RS04110. KEGG R00355.
- L-Glutamine + D-fructose-6-phosphate <=> L-Glutamate + D-Glucosamine phosphate in the cytosol. L-glutamine:D-fructose-6-phosphate isomerase (deaminating) (EC 2.6.1.16), encoded by M5M_RS12300. KEGG R00768.
- 2 H2O + NAD + 1-Pyrroline-5-carboxylate <=> NADH + L-Glutamate + H+ in the cytosol. (S)-1-pyrroline-5-carboxylate:NAD+ oxidoreductase (EC 1.5.1.12), encoded by M5M_RS18350. KEGG R00707.
- H2O + NAD + L-Glutamate <=> NADH + NH3 + 2-Oxoglutarate + H+ in the cytosol. L-Glutamate:NAD+ oxidoreductase (deaminating) (EC 1.4.1.2, 1.4.1.3, 1.4.1.4), encoded by M5M_RS01045. KEGG R00243.
- NADP + 2 L-Glutamate <=> NADPH + 2-Oxoglutarate + L-Glutamine + H+ in the cytosol. L-Glutamate:NADP+ oxidoreductase (transaminating) (EC 1.4.1.13), encoded by M5M_RS14485 and M5M_RS17585 and M5M_RS14490. KEGG R00114.
- H2O + L-Glutamine => NH3 + L-Glutamate in the cytosol. L-Glutamine amidohydrolase (EC 3.5.1.2, 3.5.1.38, 6.3.5.4), encoded by M5M_RS08470. KEGG R00256.
- ATP + NH3 + L-Glutamate => ADP + Phosphate + L-Glutamine + H+ in the cytosol. L-Glutamate:ammonia ligase (ADP-forming) (EC 6.3.1.2), encoded by M5M_RS14105. KEGG R00253.
- H2O + NAD + L-Alanine <=> NADH + NH3 + Pyruvate + H+ in the cytosol. L-Alanine:NAD+ oxidoreductase (deaminating) (EC 1.4.1.1), encoded by M5M_RS01400. KEGG R00396.
- ATP + L-Aspartate + Citrulline <=> PPi + AMP + 2 H+ + L-Argininosuccinate in the cytosol. L-Citrulline:L-aspartate ligase (AMP-forming) (EC 6.3.4.5), encoded by M5M_RS07855. KEGG R01954.
- L-Argininosuccinate <=> L-Arginine + Fumarate in the cytosol. 2-(Nomega-L-arginino)succinate arginine-lyase (fumarate-forming) (EC 4.3.2.1), encoded by M5M_RS11655. KEGG R01086.
- L-Aspartate <=> NH3 + Fumarate in the cytosol. L-Aspartate ammonia-lyase (EC 3.5.1.38, 4.3.1.1), encoded by M5M_RS10580. KEGG R00490.
- ATP + NH3 + L-Aspartate => PPi + AMP + 2 H+ + L-Asparagine in the cytosol. L-Aspartate:ammonia ligase (AMP-forming) (EC 6.3.1.1, 6.3.5.4), no gene assigned. KEGG R00483.

Genes: M5M_RS18875, M5M_RS03345, M5M_RS11655, M5M_RS12300, M5M_RS18350, M5M_RS01045, M5M_RS14105, M5M_RS08470, M5M_RS01400, M5M_RS16895, M5M_RS04535, M5M_RS05925, M5M_RS04110, M5M_RS07855, M5M_RS14485, M5M_RS17585, M5M_RS14490, M5M_RS10580

Subsystem: Alanine, aspartate and glutamate metabolism